Fatty acid elongation (odd-chain) in Homo sapiens
Subsystem of Recon4_BRCA (SysBioChalmers/EnzymeConstrained_humanModels), a genome-scale metabolic model of Homo sapiens. It holds 12 reactions and 15 genes.

1. Very-Long-Chain 3-Oxoacyl Coenzyme A Synthase (HMR_2259), EC 2.3.1.199
   heptadecanoyl-CoA + malonyl-CoA -> 3-oxononadecanoyl-CoA + CO2 + CoA  (cytosol)
   Genes: ELOVL5 or ELOVL1 or ELOVL4 or ELOVL3 or ELOVL7 or ELOVL6 or ELOVL2

2. Very-Long-Chain 3-Oxoacyl Coenzyme A Reductase (HMR_2260), EC 1.1.1.330
   3-oxononadecanoyl-CoA + H+ + NADPH -> 3-hydroxynonadecanoyl-CoA + NADP+  (cytosol)
   Genes: HSD17B12

3. Very-Long-Chain (3R)-3-Hydroxyacyl Coenzyme A Dehydratase (HMR_2261), EC 4.2.1.134
   3-hydroxynonadecanoyl-CoA -> (2E)-nonadecenoyl-CoA + H2O  (cytosol)
   Genes: HACD3 or HIGD2A or HACD1 or HACD4 or HACD2

4. Very-Long-Chain Enoyl Coenzyme A Reductase (HMR_2262), EC 1.3.1.93
   (2E)-nonadecenoyl-CoA + H+ + NADPH -> NADP+ + nonadecanoyl-CoA  (cytosol)
   Genes: TECR or TECRL

5. Very-Long-Chain 3-Oxoacyl Coenzyme A Synthase (HMR_2263), EC 2.3.1.199
   malonyl-CoA + nonadecanoyl-CoA -> 3-oxoheneicosanoyl-CoA + CO2 + CoA  (cytosol)
   Genes: ELOVL5 or ELOVL1 or ELOVL4 or ELOVL3 or ELOVL7 or ELOVL6 or ELOVL2

6. Very-Long-Chain 3-Oxoacyl Coenzyme A Reductase (HMR_2264), EC 1.1.1.330
   3-oxoheneicosanoyl-CoA + H+ + NADPH -> 3-hydroxyheneicosanoyl-CoA + NADP+  (cytosol)
   Genes: HSD17B12

7. Very-Long-Chain (3R)-3-Hydroxyacyl Coenzyme A Dehydratase (HMR_2265), EC 4.2.1.134
   3-hydroxyheneicosanoyl-CoA -> (2E)-heneicosenoyl-CoA + H2O  (cytosol)
   Genes: HACD3 or HIGD2A or HACD1 or HACD4 or HACD2

8. Very-Long-Chain Enoyl Coenzyme A Reductase (HMR_2266), EC 1.3.1.93
   (2E)-heneicosenoyl-CoA + H+ + NADPH -> heneicosanoyl-CoA + NADP+  (cytosol)
   Genes: TECR or TECRL

9. Very-Long-Chain 3-Oxoacyl Coenzyme A Synthase (HMR_2267), EC 2.3.1.199
   heneicosanoyl-CoA + malonyl-CoA -> 3-oxotricosanoyl-CoA + CO2 + CoA  (cytosol)
   Genes: ELOVL5 or ELOVL1 or ELOVL4 or ELOVL3 or ELOVL7 or ELOVL6 or ELOVL2

10. Very-Long-Chain 3-Oxoacyl Coenzyme A Reductase (HMR_2268), EC 1.1.1.330
   3-oxotricosanoyl-CoA + H+ + NADPH -> 3-hydroxytricosanoyl-CoA + NADP+  (cytosol)
   Genes: HSD17B12

11. Very-Long-Chain (3R)-3-Hydroxyacyl Coenzyme A Dehydratase (HMR_2269), EC 4.2.1.134
   3-hydroxytricosanoyl-CoA -> (2E)-tricosenoyl-CoA + H2O  (cytosol)
   Genes: HACD3 or HIGD2A or HACD1 or HACD4 or HACD2

12. Very-Long-Chain Enoyl Coenzyme A Reductase (HMR_2270), EC 1.3.1.93
   (2E)-tricosenoyl-CoA + H+ + NADPH -> NADP+ + tricosanoyl-CoA  (cytosol)
   Genes: TECR